Drug metabolism in Homo sapiens (part 2 of 4)
Subsystem of blankName (saracardoso/Metabolic_Models), a genome-scale metabolic model of Homo sapiens. It holds 572 reactions and 55 genes.

- 6'-beta-hydroxy-methyl-simvastatin-lactone form [cytosol] → 6'-beta-hydroxy-methyl-simvastatin-lactone form [endoplasmic reticulum]. 6HMSMVitr, no gene assigned. Closed in the default model.
- 6-hydroxy-fluvastatin [cytosol] → 6-hydroxy-fluvastatin [endoplasmic reticulum]. 6OHFVSitr, no gene assigned. Closed in the default model.
- 6-hydroxy-fluvastatin-glucuronide [cytosol] → 6-hydroxy-fluvastatin-glucuronide [endoplasmic reticulum]. 6OHFVSGLUitr, no gene assigned. Closed in the default model.
- AM1Ac (cyclosporine) [cytosol] → AM1Ac (cyclosporine) [endoplasmic reticulum]. AM1ACCSitr, no gene assigned. Closed in the default model.
- AM1c-glucuronide (cyclosporine) [cytosol] → AM1c-glucuronide (cyclosporine) [endoplasmic reticulum]. AM1CGLCitr, no gene assigned. Closed in the default model.
- S-carboxy ibuprofen glucuronide [cytosol] → S-carboxy ibuprofen glucuronide [endoplasmic reticulum]. CARIBUPGLU_Sitr, no gene assigned. Closed in the default model.
- cerivastatin-M31 [cytosol] → cerivastatin-M31 [endoplasmic reticulum]. CRVSM31itr, no gene assigned. Closed in the default model.
- deoxy-fluvastatin-dinor [cytosol] → deoxy-fluvastatin-dinor [peroxisome]. DEOXFVSitx, no gene assigned. Closed in the default model.
- N-desisopropyl-fluvastatin [cytosol] → N-desisopropyl-fluvastatin [endoplasmic reticulum]. DESFVSitr, no gene assigned. Closed in the default model.
- 31-O-Desmethyl,19-Hydroxy,37, 39-Epoxy-tacrolimus [cytosol] → 31-O-Desmethyl,19-Hydroxy,37, 39-Epoxy-tacrolimus [endoplasmic reticulum]. EPOXTACitr, no gene assigned. Closed in the default model.
- des-isopropyl-dihydro-fluvastatin-tetranor [cytosol] → des-isopropyl-dihydro-fluvastatin-tetranor [endoplasmic reticulum]. FVSTETitr, no gene assigned. Closed in the default model.
- UDP-glucuronate + des-isopropyl-dihydro-fluvastatin-tetranor → H+ + UDP + des-isopropyl-dihydro-fluvastatin-tetranor-glucuronide in the endoplasmic reticulum. glucuronidation of des-isopropyl-dihydro-fluvastatin-tetranor, no gene assigned. PMID 8104114. Closed in the default model.
- des-isopropyl-dihydro-fluvastatin-tetranor-glucuronide [cytosol] → des-isopropyl-dihydro-fluvastatin-tetranor-glucuronide [endoplasmic reticulum]. FVSTETGLUitr, no gene assigned. Closed in the default model.
- glucuronide-conjugate of 3-methoxy-acetaminophen [cytosol] → glucuronide-conjugate of 3-methoxy-acetaminophen [endoplasmic reticulum]. GLC3MEACPitr, no gene assigned. Closed in the default model.
- glucuronide-thiomethyl-acetaminophen conjugate [cytosol] → glucuronide-thiomethyl-acetaminophen conjugate [endoplasmic reticulum]. GTACMPitr, no gene assigned. Closed in the default model.
- Losartan-N1-glucuronide [cytosol] → Losartan-N1-glucuronide [endoplasmic reticulum]. LSTN1GLUCitr, no gene assigned. Closed in the default model.
- Losartan-M1 [cytosol] → Losartan-M1 [endoplasmic reticulum]. LSTNM1itr, no gene assigned. Closed in the default model.
- Losartan-M2 [cytosol] → Losartan-M2 [endoplasmic reticulum]. LSTNM2itr, no gene assigned. Closed in the default model.
- Losartan-M4 (glucuronide derivative) [cytosol] → Losartan-M4 (glucuronide derivative) [endoplasmic reticulum]. LSTNM4itr, no gene assigned. Closed in the default model.
- Losartan-M5 [cytosol] → Losartan-M5 [endoplasmic reticulum]. LSTNM5itr, no gene assigned. Closed in the default model.
- N-desmethyl-rosuvastatin [cytosol] → N-desmethyl-rosuvastatin [endoplasmic reticulum]. NDERSVitr, no gene assigned. Closed in the default model.
- pitavastatin-M3 [cytosol] → pitavastatin-M3 [endoplasmic reticulum]. PTVSTM3itr, no gene assigned. Closed in the default model.
- rosuvastatin-5S-lactone [cytosol] → rosuvastatin-5S-lactone [endoplasmic reticulum]. RSVLACitr, no gene assigned. Closed in the default model.
- Torasemide-M3 [cytosol] → Torasemide-M3 [endoplasmic reticulum]. TMDM3itr, no gene assigned. Closed in the default model.
- Torasemide-M5 [cytosol] → Torasemide-M5 [endoplasmic reticulum]. TMDM5itr, no gene assigned. Closed in the default model.
- thiomethyl-sulphoxide-acetaminophen-glucuronide [cytosol] → thiomethyl-sulphoxide-acetaminophen-glucuronide [endoplasmic reticulum]. TSACMGLUCitr, no gene assigned. Closed in the default model.
- H2O2 [endoplasmic reticulum] → H2O2 [cytosol]. H2O2itr, no gene assigned. Closed in the default model.
- H2O + NAD+ + UDP-glucuronate → CO2 + NADH + udp-ribose in the cytosol. UDPRIBc, no gene assigned. Closed in the default model.
- PAPS [endoplasmic reticulum] → PAPS [cytosol]. PAPSitr, no gene assigned. Closed in the default model.
- PAPS + acetaminophen/paracetamol → H+ + PAP + sulphate-conjugate-acetaminophen in the cytosol. sulphation of acetaminophen in hepatocytes (EC 2.8.2.1), encoded by SULT1A1. PMID 2088871, 11535246, 9194521, 11215692. Closed in the default model.
- ATP [cytosol] + H2O [cytosol] + sulphate-conjugate-acetaminophen [cytosol] → ADP [cytosol] + H+ [cytosol] + Pi [cytosol] + sulphate-conjugate-acetaminophen [extracellular]. efflux of acetaminophen-sulphate into hepatic vein, encoded by ABCC3 or ABCC4. PMID 17640958. Closed in the default model.
- PAPS + cyclosporine → H+ + PAP + cyclosporine-sulphate in the cytosol. conjugation of cyclosporine with sulphate for excretion in hepatocytes, no gene assigned. PMID 8361996. Closed in the default model.
- ATP [cytosol] + H2O [cytosol] + cyclosporine-sulphate [cytosol] → ADP [cytosol] + H+ [cytosol] + Pi [cytosol] + cyclosporine-sulphate [extracellular]. efflux of cyclosporine-sulphate into bile, no gene assigned. PMID 8361996, 8595701, 3276417, 1788988. Closed in the default model.
- cyclosporine-sulphate [cytosol] → cyclosporine-sulphate [extracellular]. efflux of cyclosporine-sulphate into hepatic vein, no gene assigned. PMID 8361996, 8595701, 3276417, 1788988. Closed in the default model.
- PAPS + thiomethyl-conjugate-acetaminophen → H+ + PAP + sulphate-conjugate of thiomethyl-acetaminophen in the cytosol. sulphation of thiomethyl-acetaminophen conjugate in hepatocytes, no gene assigned. PMID 1026559. Closed in the default model.
- ATP [cytosol] + H2O [cytosol] + sulphate-conjugate of thiomethyl-acetaminophen [cytosol] → ADP [cytosol] + H+ [cytosol] + Pi [cytosol] + sulphate-conjugate of thiomethyl-acetaminophen [extracellular]. efflux of sulphate-thiomethyl-acetaminophen conjugate into hepatic vein, no gene assigned. PMID 1026559, 11215692. Closed in the default model.
- PAPS + thiomethyl-sulphoxide-conjugate-acetaminophen → H+ + PAP + thiomethyl-sulphoxide-acetaminophen-sulphate in the cytosol. sulphation of thiomethyl-sulphoxide-conjugate of acetaminophen in hepatocytes, no gene assigned. PMID 1026559. Closed in the default model.
- ATP [cytosol] + H2O [cytosol] + thiomethyl-sulphoxide-acetaminophen-sulphate [cytosol] → ADP [cytosol] + H+ [cytosol] + Pi [cytosol] + thiomethyl-sulphoxide-acetaminophen-sulphate [extracellular]. efflux of thiomethyl-sulphoxide-acetaminophen-sulphate into hepatic vein, no gene assigned. PMID 1026559, 11215692. Closed in the default model.
- H+ + NADPH + O2 + Tacrolimus → H2O + NADP+ + 12-HT or M-VI, 12-hydroxy tacrolimus in the endoplasmic reticulum. oxidation of tacrolimus in hepatocytes (EC 1.14.13.-, 1.14.14.1), encoded by CYP3A5 or CYP3A4. PMID 16501005, 12190331, 7536652, 1382896, 17965516. Closed in the default model.
- 12-HT or M-VI, 12-hydroxy tacrolimus [endoplasmic reticulum] → 12-HT or M-VI, 12-hydroxy tacrolimus [cytosol]. 12HTACRitr, no gene assigned. Closed in the default model.
- ATP [cytosol] + H2O [cytosol] + 12-HT or M-VI, 12-hydroxy tacrolimus [cytosol] → ADP [cytosol] + H+ [cytosol] + Pi [cytosol] + 12-HT or M-VI, 12-hydroxy tacrolimus [extracellular]. efflux of 12-hydroxy tacrolimus into intestinal lumen by ABC transporter, no gene assigned. PMID 12190331. Closed in the default model.
- 12-HT or M-VI, 12-hydroxy tacrolimus [cytosol] → 12-HT or M-VI, 12-hydroxy tacrolimus [extracellular]. exit of 12-hydroxy tacrolimus into portal blood, no gene assigned. PMID 12676880, 8732283, 12676880. Closed in the default model.
- H+ + SAH + 13-O-desmethyl tacrolimus, 13-DMT or M-I → SAM + 13,31-O-Didesmethyl-tacrolimus in the endoplasmic reticulum. demethylation of 13-O-desmethyl-tacrolimus to 13,31-O-Didesmethyl-tacrolimus in hepatocytes, no gene assigned. PMID 12190331, 7536652, 17965516. Closed in the default model.
- 13,31-O-Didesmethyl-tacrolimus [endoplasmic reticulum] → 13,31-O-Didesmethyl-tacrolimus [cytosol]. 13HTACRitr, no gene assigned. Closed in the default model.
- ATP [cytosol] + H2O [cytosol] + 13,31-O-Didesmethyl-tacrolimus [cytosol] → ADP [cytosol] + H+ [cytosol] + Pi [cytosol] + 13,31-O-Didesmethyl-tacrolimus [extracellular]. efflux of 13,31-O-Didesmethyl-tacrolimus into bile, no gene assigned. PMID 10348790, 17965516, 12190331, 7534100. Closed in the default model.
- 13,31-O-Didesmethyl-tacrolimus [cytosol] → 13,31-O-Didesmethyl-tacrolimus [extracellular]. exit of 13,31-O-Didesmethyl-tacrolimus into hepatic vein, no gene assigned. PMID 10348790, 17965516, 12190331, 7534100. Closed in the default model.
- H+ + SAH + 31-DMT or M-II, 31-O-desmethyl tacrolimus → SAM + 13,31-O-Didesmethyl-tacrolimus in the endoplasmic reticulum. demethylation of 31-O-desmethyl-tacrolimus to 13,31-O-Didesmethyl-tacrolimus in hepatocytes, no gene assigned. PMID 12190331, 7536652, 17965516. Closed in the default model.
- H+ + SAH + Tacrolimus → SAM + 13-O-desmethyl tacrolimus, 13-DMT or M-I in the endoplasmic reticulum. demthylation of tacrolimus to 13-O-desmethyl tacrolimus in hepatocytes, no gene assigned. PMID 16501005, 12190331, 7536652, 1382896. Closed in the default model.
- H+ + SAH + 13-O-desmethyl tacrolimus, 13-DMT or M-I → SAM + 13,15-O-didesmethyl tacrolimus in the endoplasmic reticulum. demthylation of 13-O-desmethyl tacrolimus to 13,15-O-didesmethyl tacrolimus in hepatocytes, no gene assigned. PMID 16501005, 12190331, 7536652, 1382896. Closed in the default model.
- 13,15-O-didesmethyl tacrolimus [endoplasmic reticulum] → 13,15-O-didesmethyl tacrolimus [cytosol]. 1513TACRitr, no gene assigned. Closed in the default model.
- ATP [cytosol] + H2O [cytosol] + 13,15-O-didesmethyl tacrolimus [cytosol] → ADP [cytosol] + H+ [cytosol] + Pi [cytosol] + 13,15-O-didesmethyl tacrolimus [extracellular]. efflux of 13,15-O-didesmethyl tacrolimus into intestinal lumen by ABC transporter, no gene assigned. PMID 12190331. Closed in the default model.
- 13,15-O-didesmethyl tacrolimus [cytosol] → 13,15-O-didesmethyl tacrolimus [extracellular]. exit of 13,15-O-didesmethyl tacrolimus into portal blood, no gene assigned. PMID 12676880, 8732283, 12676880. Closed in the default model.
- 13-O-desmethyl tacrolimus, 13-DMT or M-I [endoplasmic reticulum] → 13-O-desmethyl tacrolimus, 13-DMT or M-I [cytosol]. 13DMTitr, no gene assigned. Closed in the default model.
- ATP [cytosol] + H2O [cytosol] + 13-O-desmethyl tacrolimus, 13-DMT or M-I [cytosol] → ADP [cytosol] + H+ [cytosol] + Pi [cytosol] + 13-O-desmethyl tacrolimus, 13-DMT or M-I [extracellular]. efflux of 13-O-desmethyl tacrolimus into intestinal lumen by ABC transporter, no gene assigned. PMID 12190331. Closed in the default model.
- 13-O-desmethyl tacrolimus, 13-DMT or M-I [cytosol] → 13-O-desmethyl tacrolimus, 13-DMT or M-I [extracellular]. exit of 13-O-desmethyl tacrolimus into portal blood, no gene assigned. PMID 12676880, 8732283, 12676880. Closed in the default model.
- H+ + NADPH + O2 + 4-OH-midazolam → H2O + NADP+ + 1,4-Dihydroxy-midazolam in the endoplasmic reticulum. oxidation of 4-OH-midazolam to 1,4-Dihydroxy-midazolam in hepatocytes (EC 1.14.13.-, 1.14.14.1), encoded by CYP3A5 or CYP3A4. PMID 8689807, 3196361, 8185679, 18256203, 17635335. Closed in the default model.
- 1,4-Dihydroxy-midazolam [endoplasmic reticulum] → 1,4-Dihydroxy-midazolam [cytosol]. 14HMDZitr, no gene assigned. Closed in the default model.
- 1,4-Dihydroxy-midazolam [cytosol] → 1,4-Dihydroxy-midazolam [extracellular]. efflux of 1,4-Dihydroxy-midazolam into hepatic vein, no gene assigned. PMID 18256203, 7199324. Closed in the default model.
- H+ + NADPH + O2 + 1'-OH-midazolam → H2O + NADP+ + 1,4-Dihydroxy-midazolam in the endoplasmic reticulum. oxidation of 1-OH-midazolam to 1,4-Dihydroxy-midazolam in hepatocytes (EC 1.14.13.-, 1.14.14.1), encoded by CYP3A5 or CYP3A4. PMID 8689807, 3196361, 8185679, 18256203, 17635335. Closed in the default model.
- H+ + SAH + 15-DMT or M-III, 15-O-desmethyl tacrolimus → SAM + 13,15-O-didesmethyl tacrolimus in the endoplasmic reticulum. demthylation of 15-O-desmethyl tacrolimus to 13,15-O-didesmethyl tacrolimus in hepatocytes, no gene assigned. PMID 12190331, 7536652, 17965516. Closed in the default model.
- H+ + SAH + 15-DMT or M-III, 15-O-desmethyl tacrolimus → SAM + 15,31-O-Didesmethyl-tacrolimus in the endoplasmic reticulum. demethylation of 15-O-desmethyl tacrolimus to 15, 31-O-Didesmethyl-tacrolimus in hepatocytes, no gene assigned. PMID 12190331, 7536652, 17965516. Closed in the default model.
- 15,31-O-Didesmethyl-tacrolimus [endoplasmic reticulum] → 15,31-O-Didesmethyl-tacrolimus [cytosol]. 1531TACRitr, no gene assigned. Closed in the default model.
- ATP [cytosol] + H2O [cytosol] + 15,31-O-Didesmethyl-tacrolimus [cytosol] → ADP [cytosol] + H+ [cytosol] + Pi [cytosol] + 15,31-O-Didesmethyl-tacrolimus [extracellular]. efflux of 15, 31-O-Didesmethyl-tacrolimus into bile, no gene assigned. PMID 10348790, 17965516, 12190331, 7534100. Closed in the default model.
- 15,31-O-Didesmethyl-tacrolimus [cytosol] → 15,31-O-Didesmethyl-tacrolimus [extracellular]. exit of 15, 31-O-Didesmethyl-tacrolimus into hepatic vein, no gene assigned. PMID 10348790, 17965516, 12190331, 7534100. Closed in the default model.
- H+ + SAH + 31-DMT or M-II, 31-O-desmethyl tacrolimus → SAM + 15,31-O-Didesmethyl-tacrolimus in the endoplasmic reticulum. demethylation of 31-O-desmethyl tacrolimus to 15, 31-O-Didesmethyl-tacrolimus in hepatocytes, no gene assigned. PMID 12190331, 7536652, 17965516. Closed in the default model.
- H+ + SAH + Tacrolimus → SAM + 15-DMT or M-III, 15-O-desmethyl tacrolimus in the endoplasmic reticulum. demethylation of tacrolimus to 15-O-desmethyl tacrolimus in hepatocytes, no gene assigned. PMID 16501005, 12190331, 7536652, 1382896. Closed in the default model.
- 15-DMT or M-III, 15-O-desmethyl tacrolimus [endoplasmic reticulum] → 15-DMT or M-III, 15-O-desmethyl tacrolimus [cytosol]. 15DMTitr, no gene assigned. Closed in the default model.
- ATP [cytosol] + H2O [cytosol] + 15-DMT or M-III, 15-O-desmethyl tacrolimus [cytosol] → ADP [cytosol] + H+ [cytosol] + Pi [cytosol] + 15-DMT or M-III, 15-O-desmethyl tacrolimus [extracellular]. efflux of 15-O-desmethyl tacrolimus into intestinal lumen by ABC transporter, no gene assigned. PMID 12190331. Closed in the default model.
- 15-DMT or M-III, 15-O-desmethyl tacrolimus [cytosol] → 15-DMT or M-III, 15-O-desmethyl tacrolimus [extracellular]. exit of 15-O-desmethyl tacrolimus into portal blood, no gene assigned. PMID 12676880, 8732283, 12676880. Closed in the default model.
- UDP-glucuronate + 1'-OH-midazolam → H+ + UDP + 1'-OH-midazolam-glucuronide in the endoplasmic reticulum. glucuronidation of 1-OH-midazolam in enterocytes, encoded by UGT2B4 or UGT2B7 or UGT1A4. PMID 17998299. Closed in the default model.
- 1'-OH-midazolam-glucuronide [endoplasmic reticulum] → 1'-OH-midazolam-glucuronide [cytosol]. 1HMDGLUCitr, no gene assigned. Closed in the default model.
- H+ + NADPH + O2 + Midazolam → H2O + NADP+ + 1'-OH-midazolam in the endoplasmic reticulum. oxidation of midazolam to 1-OH-midazolam in hepatocytes (EC 1.14.13.-, 1.14.14.1), encoded by CYP3A5 or CYP3A4. PMID 8689807, 3196361, 8185679, 18256203, 17635335. Closed in the default model.
- 1'-OH-midazolam [endoplasmic reticulum] → 1'-OH-midazolam [cytosol]. 1OHMDZitr, no gene assigned. Closed in the default model.
- 1'-OH-midazolam [cytosol] → 1'-OH-midazolam [extracellular]. efflux of 1-OH-midazolam into portal blood, no gene assigned. PMID 17498391. Closed in the default model.
- ATP + 2-hydroxy-atorvastatin-acid / ortho-hydroxy-atorvastatin acid → AMP + PPi + 2-hydroxy-atorvastatin-lactone / ortho-hydroxy-atorvastatin lactone in the cytosol. conversion of 2-hydroxy-atorvastatin-acid to its lactone form in hepatocytes, no gene assigned. PMID 11038166, 14531725, 11950779. Closed in the default model.
- H2O + 2-hydroxy-atorvastatin-lactone / ortho-hydroxy-atorvastatin lactone → H+ + 2-hydroxy-atorvastatin-acid / ortho-hydroxy-atorvastatin acid in the cytosol. conversion of 2-hydroxy-atorvastatin-lactone to its acid form in hepatocytes (EC 3.1.1.2), encoded by PON3. PMID 11038166, 14531725, 11950779. Closed in the default model.
- ATP [cytosol] + H2O [cytosol] + 2-hydroxy-atorvastatin-acid / ortho-hydroxy-atorvastatin acid [cytosol] → ADP [cytosol] + H+ [cytosol] + Pi [cytosol] + 2-hydroxy-atorvastatin-acid / ortho-hydroxy-atorvastatin acid [extracellular]. efflux of 2-hydroxy-atorvastatin-acid into bile, encoded by ABCC2 or ABCB1. PMID 17470524, 16258024. Closed in the default model.
- HCO3- [cytosol] + 2-hydroxy-atorvastatin-acid / ortho-hydroxy-atorvastatin acid [extracellular] → HCO3- [extracellular] + 2-hydroxy-atorvastatin-acid / ortho-hydroxy-atorvastatin acid [cytosol]. uptake of 2-hydroxy-atorvastatin-acid into hepatocytes, encoded by SLCO1B1 or SLCO2B1. Closed in the default model.
- 2-hydroxy-atorvastatin-acid / ortho-hydroxy-atorvastatin acid [cytosol] → 2-hydroxy-atorvastatin-acid / ortho-hydroxy-atorvastatin acid [extracellular]. efflux of 2-hydroxy-atorvastatin-acid into portal blood, no gene assigned. PMID 14531725, 9804052, 12036392, 18720283. Closed in the default model.
- ATP [cytosol] + H2O [cytosol] + 2-hydroxy-atorvastatin-lactone / ortho-hydroxy-atorvastatin lactone [cytosol] → ADP [cytosol] + H+ [cytosol] + Pi [cytosol] + 2-hydroxy-atorvastatin-lactone / ortho-hydroxy-atorvastatin lactone [extracellular]. efflux of 2-hydroxy-atorvastatin-lactone into bile, encoded by ABCC2 or ABCB1. PMID 17470524, 16258024. Closed in the default model.
- HCO3- [cytosol] + 2-hydroxy-atorvastatin-lactone / ortho-hydroxy-atorvastatin lactone [extracellular] → HCO3- [extracellular] + 2-hydroxy-atorvastatin-lactone / ortho-hydroxy-atorvastatin lactone [cytosol]. uptake of 2-hydroxy-atorvastatin-lactone into hepatocytes, encoded by SLCO1B1 or SLCO2B1. Closed in the default model.
- 2-hydroxy-atorvastatin-lactone / ortho-hydroxy-atorvastatin lactone [cytosol] → 2-hydroxy-atorvastatin-lactone / ortho-hydroxy-atorvastatin lactone [extracellular]. efflux of 2-hydroxy-atorvastatin-lactone into portal blood, no gene assigned. PMID 14531725, 9804052, 12036392, 18720283. Closed in the default model.
- UDP-glucuronate + 2-hydroxy-atorvastatin-acid / ortho-hydroxy-atorvastatin acid → UDP + 2-hydroxy-atorvastatin-acyl-glucuronide in the endoplasmic reticulum. glucuronidation of 2-hydroxy-atorvastatin-acid in hepatocytes (EC 2.4.1.17), encoded by UGT1A3 or UGT1A4. PMID 17470524, 16258024. Closed in the default model.
- 2-hydroxy-atorvastatin-acyl-glucuronide [endoplasmic reticulum] → 2-hydroxy-atorvastatin-acyl-glucuronide [cytosol]. 2HATVACIDGLUCitr, no gene assigned. Closed in the default model.
- ATP [cytosol] + H2O [cytosol] + 2-hydroxy-atorvastatin-acyl-glucuronide [cytosol] → ADP [cytosol] + H+ [cytosol] + Pi [cytosol] + 2-hydroxy-atorvastatin-acyl-glucuronide [extracellular]. efflux of 2-hydroxy-atorvastatin-acyl-glucuronide into bile, encoded by ABCC2 or ABCB1. PMID 17470524, 16258024. Closed in the default model.
- H+ + NADPH + O2 + atorvastatin-acid → H2O + NADP+ + 2-hydroxy-atorvastatin-acid / ortho-hydroxy-atorvastatin acid in the endoplasmic reticulum. oxidation of atorvastatin acid to 2-hydroxy-atorvastatin-acid in hepatocytes (EC 1.14.13.-, 1.14.14.1), encoded by CYP3A5 or CYP2C8 or CYP3A4. PMID 14531725, 9804052, 12036392, 15998357, 16388406, 18720283. Closed in the default model.
- 2-hydroxy-atorvastatin-acid / ortho-hydroxy-atorvastatin acid [endoplasmic reticulum] → 2-hydroxy-atorvastatin-acid / ortho-hydroxy-atorvastatin acid [cytosol]. 2HATVACIDitr, no gene assigned. Closed in the default model.
- UDP-glucuronate + 2-hydroxy-atorvastatin-lactone / ortho-hydroxy-atorvastatin lactone → H+ + UDP + 2-hydroxy-atorvastatin-lactone-glucuronide in the endoplasmic reticulum. glucuronidation of 2-hydroxy-atorvastatin-lactone in hepatocytes (EC 2.4.1.17), encoded by UGT1A3 or UGT1A4. PMID 17470524, 16258024. Closed in the default model.
- 2-hydroxy-atorvastatin-lactone-glucuronide [endoplasmic reticulum] → 2-hydroxy-atorvastatin-lactone-glucuronide [cytosol]. 2HATVLACGLUCitr, no gene assigned. Closed in the default model.
- ATP [cytosol] + H2O [cytosol] + 2-hydroxy-atorvastatin-lactone-glucuronide [cytosol] → ADP [cytosol] + H+ [cytosol] + Pi [cytosol] + 2-hydroxy-atorvastatin-lactone-glucuronide [extracellular]. efflux of 2-hydroxy-atorvastatin-lactone-glucuronide into bile, encoded by ABCC2 or ABCB1. PMID 17470524, 16258024. Closed in the default model.
- H+ + NADPH + O2 + atorvastatin-lactone → H2O + NADP+ + 2-hydroxy-atorvastatin-lactone / ortho-hydroxy-atorvastatin lactone in the endoplasmic reticulum. oxidation of atorvastatin lactone to 2-hydroxy-atorvastatin-lactone in hepatocytes (EC 1.14.13.-, 1.14.14.1), encoded by CYP3A5 or CYP3A4. PMID 14531725, 9804052, 12036392, 15998357, 16388406, 18720283. Closed in the default model.
- H+ + SAH + Tacrolimus → SAM + 31-DMT or M-II, 31-O-desmethyl tacrolimus in the endoplasmic reticulum. demethylation of tacrolimus to 31-O-desmethyl tacrolimus in hepatocytes, no gene assigned. PMID 16501005, 12190331, 7536652, 1382896. Closed in the default model.
- 31-DMT or M-II, 31-O-desmethyl tacrolimus [endoplasmic reticulum] → 31-DMT or M-II, 31-O-desmethyl tacrolimus [cytosol]. 31DMTitr, no gene assigned. Closed in the default model.
- ATP [cytosol] + H2O [cytosol] + 31-DMT or M-II, 31-O-desmethyl tacrolimus [cytosol] → ADP [cytosol] + H+ [cytosol] + Pi [cytosol] + 31-DMT or M-II, 31-O-desmethyl tacrolimus [extracellular]. efflux of 31-O-desmethyl tacrolimus into intestinal lumen by ABC transporter, no gene assigned. PMID 12190331. Closed in the default model.
- 31-DMT or M-II, 31-O-desmethyl tacrolimus [cytosol] → 31-DMT or M-II, 31-O-desmethyl tacrolimus [extracellular]. exit of 31-O-desmethyl tacrolimus into portal blood, no gene assigned. PMID 12676880, 8732283, 12676880. Closed in the default model.
- H+ + 2 NADPH + 2 O2 + pravastatin → 2 H2O + 2 NADP+ + 3'-alpha,5'beta-dihydroxy-pravastatin / 3'-alpha5'beta6'beta-trihydroxy pravastatin in the endoplasmic reticulum. conversion of pravastatin to 3-alpha-5-beta-dihydroxy pravastatin in entercoytes (EC 1.14.13.-), encoded by CYP3A4. PMID 9929499, 1680649, 9804052, 11192473. Closed in the default model.
- 3'-alpha,5'beta-dihydroxy-pravastatin / 3'-alpha5'beta6'beta-trihydroxy pravastatin [endoplasmic reticulum] → 3'-alpha,5'beta-dihydroxy-pravastatin / 3'-alpha5'beta6'beta-trihydroxy pravastatin [cytosol]. 35DHPVSitr, no gene assigned. Closed in the default model.
- 3'-alpha,5'beta-dihydroxy-pravastatin / 3'-alpha5'beta6'beta-trihydroxy pravastatin [cytosol] → 3'-alpha,5'beta-dihydroxy-pravastatin / 3'-alpha5'beta6'beta-trihydroxy pravastatin [extracellular]. 3-alpha-5-beta-dihydroxy pravastatin exit into portal blood, no gene assigned. PMID 11192473. Closed in the default model.
- HCO3- [cytosol] + 3'-alpha,5'beta-dihydroxy-pravastatin / 3'-alpha5'beta6'beta-trihydroxy pravastatin [extracellular] → HCO3- [extracellular] + 3'-alpha,5'beta-dihydroxy-pravastatin / 3'-alpha5'beta6'beta-trihydroxy pravastatin [cytosol]. uptake of 3-alpha-5-beta-dihydroxy pravastatin by hepatocytes, encoded by SLCO1B1 or SLCO2B1. PMID 17177112. Closed in the default model.
- H+ + NADPH + O2 + simvastatin lactone form → NADP+ + 3',5'-dihydrodiol-simvastatin-lactone form in the endoplasmic reticulum. formation of 3,5-dihydrodoil simvastatin (EC 1.14.13.-, 1.14.14.1), encoded by CYP2D6 or CYP3A5 or CYP2C8 or CYP3A4. PMID 9321523. Closed in the default model.
- 3',5'-dihydrodiol-simvastatin-lactone form [endoplasmic reticulum] → 3',5'-dihydrodiol-simvastatin-lactone form [cytosol]. 35DSMVitr, no gene assigned. Closed in the default model.
- ATP [cytosol] + H2O [cytosol] + 3',5'-dihydrodiol-simvastatin-lactone form [cytosol] → ADP [cytosol] + H+ [cytosol] + Pi [cytosol] + 3',5'-dihydrodiol-simvastatin-lactone form [extracellular]. efflux of 3,5-dihydrodiol-simvastatin-lactone form into bile, no gene assigned. Closed in the default model.
- H2O + 3''-hydroxy-lovastatin lactone form → H+ + 3''-hydroxy-lovastatin acid form in the cytosol. conversion of 3-hydroxy-lovastatin lactone to acid form (EC 3.1.1.2), encoded by PON3. PMID 1929403. Closed in the default model.
- ATP [cytosol] + H2O [cytosol] + 3''-hydroxy-lovastatin acid form [cytosol] → ADP [cytosol] + H+ [cytosol] + Pi [cytosol] + 3''-hydroxy-lovastatin acid form [extracellular]. release of 3-hydroxy-lovastatin acid form into bile, no gene assigned. PMID 1929403. Closed in the default model.
- H+ + NADPH + O2 + pravastatin → H2O + NADP+ + 3'-S-hydroxy-pravastatin in the endoplasmic reticulum. oxidation of pravastatin to 3-hydroxy pravastatin in hepatocytes (EC 1.14.13.-, 1.14.13.30), encoded by CYP3A4 or CYP4F2 or CYP4F3. PMID 9929499, 1680649, 9804052, 11192473. Closed in the default model.
- 3'-S-hydroxy-pravastatin [endoplasmic reticulum] → 3'-S-hydroxy-pravastatin [cytosol]. 3HPVSitr, no gene assigned. Closed in the default model.
- ATP [cytosol] + H2O [cytosol] + 3'-S-hydroxy-pravastatin [cytosol] → ADP [cytosol] + H+ [cytosol] + Pi [cytosol] + 3'-S-hydroxy-pravastatin [extracellular]. efflux of 3-S-hydroxy-pravastatin into bile, encoded by ABCC2 or ABCB11 or ABCG2. PMID 16714062, 17177112. Closed in the default model.
- 3'-S-hydroxy-pravastatin [cytosol] ⇌ 3'-S-hydroxy-pravastatin [extracellular]. 3-hydroxy pravastatin exit into portal blood, no gene assigned. PMID 11192473.
- HCO3- [cytosol] + 3'-S-hydroxy-pravastatin [extracellular] → HCO3- [extracellular] + 3'-S-hydroxy-pravastatin [cytosol]. uptake of 3-hydroxy pravastatin by hepatocytes, encoded by SLCO1B1 or SLCO2B1. PMID 17177112. Closed in the default model.
- ATP + CoA + 3'-S-hydroxy-pravastatin → AMP + PPi + 3'-S-hydroxy-pravastatin-CoA in the cytosol. 3HPVSCOAhc, no gene assigned.
- H2O + 3'-hydroxy-simvastatin-lactone form → H+ + 3'-hydroxy-simvastatin-acid form in the cytosol. conversion of 3-hydroxy simvastatin lactone to acid form (EC 3.1.1.2), encoded by PON3. PMID 1976071, 9321523. Closed in the default model.
- ATP [cytosol] + H2O [cytosol] + 3'-hydroxy-simvastatin-acid form [cytosol] → ADP [cytosol] + H+ [cytosol] + Pi [cytosol] + 3'-hydroxy-simvastatin-acid form [extracellular]. efflux of 3-hydroxy-simvastatin-acid form into bile, no gene assigned. Closed in the default model.
- 6'-beta-hydroxy simvastatin lactone → 3'-hydroxy-simvastatin-lactone form in the endoplasmic reticulum. acid catalyzed rearrangement of 6-beta-hydroxy-simvastatin to 3-hydroxy simvastatin (EC 1.14.13.-, 1.14.14.1), encoded by CYP2D6 or CYP3A5 or CYP2C8 or CYP3A4. PMID 9321523, 9804052, 1976071, 1971563, 15998357, 9217719, 16388406. Closed in the default model.
- 3'-hydroxy-simvastatin-lactone form [endoplasmic reticulum] → 3'-hydroxy-simvastatin-lactone form [cytosol]. 3HSMVitr, no gene assigned. Closed in the default model.
- pravastatin → 3-alpha-iso-pravastatin in the cytosol. isomerization of pravastatin to 3-alpha-iso-pravastatin in hepatocytes, no gene assigned. PMID 9929499, 1680649, 11192473, 9804052. Closed in the default model.
- H+ + NADPH + O2 + acetaminophen/paracetamol → H2O + NADP+ + 3-hydroxy-acetaminophen in the endoplasmic reticulum. oxidation of acetaminophen to 3-OH-acetaminophen in hepatocytes (EC 1.14.13.-), encoded by CYP2E1 or CYP2A6. PMID 11095574. Closed in the default model.
- ATP [cytosol] + H2O [cytosol] + 4-beta-OH-gliclazide [cytosol] → ADP [cytosol] + H+ [cytosol] + Pi [cytosol] + 4-beta-OH-gliclazide [extracellular]. excretion of 4-beta-OH-gliclazide into bile, no gene assigned. PMID 1794262. Closed in the default model.
- H+ + NADPH + O2 + Gliclazide → H2O + NADP+ + 4-beta-OH-gliclazide in the endoplasmic reticulum. oxidation of gliclazide to 4-beta-OH-gliclazide in hepatocytes, no gene assigned. PMID 18204476, 1794262, 17517049, 8825191, 3984386. Closed in the default model.
- 4-beta-OH-gliclazide [endoplasmic reticulum] → 4-beta-OH-gliclazide [cytosol]. 4BHGLZitr, no gene assigned. Closed in the default model.
- 4-beta-OH-gliclazide [cytosol] → 4-beta-OH-gliclazide [extracellular]. excretion of 4-beta-OH-gliclazide into hepatic vein, no gene assigned. PMID 8825191. Closed in the default model.
- H+ + NADPH + O2 + atorvastatin-acid → H2O + NADP+ + 4-hydroxy-atorvastatin-acid / para-hydroxy-atorvastatin acid in the endoplasmic reticulum. oxidation of atorvastatin acid to 4-hydroxy-atorvastatin-acid in hepatocytes (EC 1.14.13.-, 1.14.14.1), encoded by CYP3A5 or CYP2C8 or CYP3A4. PMID 14531725, 9804052, 12036392, 15998357, 16388406, 18720283. Closed in the default model.
- 4-hydroxy-atorvastatin-acid / para-hydroxy-atorvastatin acid [endoplasmic reticulum] → 4-hydroxy-atorvastatin-acid / para-hydroxy-atorvastatin acid [cytosol]. 4HATVACIDitr, no gene assigned. Closed in the default model.
- ATP [cytosol] + H2O [cytosol] + 4-hydroxy-atorvastatin-acid / para-hydroxy-atorvastatin acid [cytosol] → ADP [cytosol] + H+ [cytosol] + Pi [cytosol] + 4-hydroxy-atorvastatin-acid / para-hydroxy-atorvastatin acid [extracellular]. efflux of 4-hydroxy-atorvastatin-acid into bile, encoded by ABCC2 or ABCB1. PMID 17470524, 16258024. Closed in the default model.
- HCO3- [cytosol] + 4-hydroxy-atorvastatin-acid / para-hydroxy-atorvastatin acid [extracellular] → HCO3- [extracellular] + 4-hydroxy-atorvastatin-acid / para-hydroxy-atorvastatin acid [cytosol]. uptake of 4-hydroxy-atorvastatin-acid into hepatocytes, encoded by SLCO1B1 or SLCO2B1. Closed in the default model.
- 4-hydroxy-atorvastatin-acid / para-hydroxy-atorvastatin acid [cytosol] → 4-hydroxy-atorvastatin-acid / para-hydroxy-atorvastatin acid [extracellular]. efflux of 4-hydroxy-atorvastatin-acid into portal blood, no gene assigned. PMID 14531725, 9804052, 12036392, 18720283. Closed in the default model.
- ATP + 4-hydroxy-atorvastatin-acid / para-hydroxy-atorvastatin acid → AMP + PPi + 4-hydroxy-atorvastatin-lactone / para-hydroxy-atorvastatin lactone in the cytosol. conversion of 4-hydroxy-atorvastatin-lactone to its acid form in hepatocytes, no gene assigned. PMID 11038166, 14531725, 11950779. Closed in the default model.
- H2O + 4-hydroxy-atorvastatin-lactone / para-hydroxy-atorvastatin lactone → H+ + 4-hydroxy-atorvastatin-acid / para-hydroxy-atorvastatin acid in the cytosol. conversion of 4-hydroxy-atorvastatin-lactone to its acid form in hepatocytes (EC 3.1.1.2), encoded by PON3. PMID 11038166, 14531725, 11950779. Closed in the default model.
- ATP [cytosol] + H2O [cytosol] + 4-hydroxy-atorvastatin-lactone / para-hydroxy-atorvastatin lactone [cytosol] → ADP [cytosol] + H+ [cytosol] + Pi [cytosol] + 4-hydroxy-atorvastatin-lactone / para-hydroxy-atorvastatin lactone [extracellular]. efflux of 4-hydroxy-atorvastatin-lactone into bile, encoded by ABCC2 or ABCB1. PMID 17470524, 16258024. Closed in the default model.
- HCO3- [cytosol] + 4-hydroxy-atorvastatin-lactone / para-hydroxy-atorvastatin lactone [extracellular] → HCO3- [extracellular] + 4-hydroxy-atorvastatin-lactone / para-hydroxy-atorvastatin lactone [cytosol]. uptake of 4-hydroxy-atorvastatin-lactone into hepatocytes, encoded by SLCO1B1 or SLCO2B1. Closed in the default model.
- 4-hydroxy-atorvastatin-lactone / para-hydroxy-atorvastatin lactone [cytosol] → 4-hydroxy-atorvastatin-lactone / para-hydroxy-atorvastatin lactone [extracellular]. efflux of 4-hydroxy-atorvastatin-lactone into portal blood, no gene assigned. PMID 14531725, 9804052, 12036392, 18720283. Closed in the default model.
- H+ + NADPH + O2 + atorvastatin-lactone → H2O + NADP+ + 4-hydroxy-atorvastatin-lactone / para-hydroxy-atorvastatin lactone in the endoplasmic reticulum. oxidation of atorvastatin lactone to 4-hydroxy-atorvastatin-lactone in hepatocytes (EC 1.14.13.-, 1.14.14.1), encoded by CYP3A5 or CYP3A4. PMID 14531725, 9804052, 12036392, 15998357, 16388406, 18720283. Closed in the default model.
- 4-hydroxy-atorvastatin-lactone / para-hydroxy-atorvastatin lactone [endoplasmic reticulum] → 4-hydroxy-atorvastatin-lactone / para-hydroxy-atorvastatin lactone [cytosol]. 4HATVLACitr, no gene assigned. Closed in the default model.
- 4-OH-midazolam-glucuronide [cytosol] → 4-OH-midazolam-glucuronide [extracellular]. efflux of 4-OH-midazolam-glucuronide into hepatic vein, no gene assigned. PMID 18256203, 7199324. Closed in the default model.